Inorganic Ion Transport and Metabolism in Kosmotoga pacifica
Subsystem of KBase model GCF_001027025.1, a genome-scale metabolic model of Kosmotoga pacifica. It holds 6 reactions and 7 genes.
The model file names no subsystems; reactions are grouped by the subsystem or pathway that their identifiers have in BiGG, VMH, KEGG or MetaCyc, so a group may be only a fragment of its pathway.

reaction | equation | compartment | EC | gene rule | PMID
Cadmium-translocating P-type ATPase | H2O [cytosol] + ATP [cytosol] + Cd2+ [cytosol] → ADP [cytosol] + Phosphate [cytosol] + H+ [cytosol] + Cd2+ [extracellular space] | several | 3.6.3.3, 3.6.3.46, 3.A.3.-.- | IX53_RS07675 and IX53_RS05270 and IX53_RS09550 | -
iron (II) transport via ABC system | H2O [cytosol] + ATP [cytosol] + Fe2+ [extracellular space] → ADP [cytosol] + Phosphate [cytosol] + H+ [cytosol] + Fe2+ [cytosol] | several | - | IX53_RS07160 | -
zinc transport via ABC system | H2O [cytosol] + ATP [cytosol] + Zn2+ [extracellular space] → ADP [cytosol] + Phosphate [cytosol] + Zn2+ [cytosol] + H+ [cytosol] | several | 3.A.1.15.-, 7.2.2.s | IX53_RS08470 and IX53_RS08475 and IX53_RS08465 | -
ATP phosphohydrolase (ferric-ion-transporting) | H2O [cytosol] + ATP [cytosol] + fe3 [extracellular space] → ADP [cytosol] + Phosphate [cytosol] + H+ [cytosol] + fe3 [cytosol] | several | 3.6.3.30, 7.2.2.e | - | -
Mercury (Hg+2) ABC transporter | H2O [cytosol] + ATP [cytosol] + Hg2+ [cytosol] → ADP [cytosol] + Phosphate [cytosol] + H+ [cytosol] + Hg2+ [extracellular space] | several | - | IX53_RS07675 and IX53_RS05270 and IX53_RS09550 | -
Hydrogen sulfide oxidation | Sulfate + H+ → 2 O2 + H2S | cytosol | - | - | -

Genes: IX53_RS07675, IX53_RS05270, IX53_RS09550, IX53_RS07160, IX53_RS08470, IX53_RS08475, IX53_RS08465